EMBL GEMs Roseomonas cervicalis ATCC 49957: Inorganic Ion Transport and Metabolism
Organism: Roseomonas cervicalis ATCC 49957
42 reactions and 37 genes.
The model file names no subsystems; reactions are grouped by the subsystem or pathway that their identifiers have in BiGG, VMH, KEGG or MetaCyc, so a group may be only a fragment of its pathway.

- H+ [cytosol] + 2 Chloride [periplasm] -> 2 Chloride [cytosol] + H+ [periplasm]. Chloride transport out via proton antiport (2:1) (periplasm), no gene assigned.
- ATP [cytosol] + Cu2+ [cytosol] + H2O [cytosol] -> ADP [cytosol] + H+ [cytosol] + Phosphate [cytosol] + Cu2+ [periplasm]. Copper (Cu+2) ABC transporter (periplasm) (EC 3.6.3.4), encoded by WP_007003891.1 or WP_007005168.1 or WP_083854421.1.
- Reduced FMN + Isethionic acid + O2 -> FMN + Glycolaldehyde + H+ + H2O + Sulfite in the cytosol. FMNH2-dependent monooxygenase (EC 1.14.14.5), encoded by WP_040613865.1.
- Reduced FMN + Methanesulfonate + O2 -> Formaldehyde + FMN + H+ + H2O + Sulfite in the cytosol. FMNH2-dependent monooxygenase (methanesulfonate) (EC 1.14.14.5), encoded by WP_040613865.1.
- Ethanesulfonate + Reduced FMN + O2 -> Acetaldehyde + FMN + H+ + H2O + Sulfite in the cytosol. FMNH2-dependent monooxygenase (ethanesulfonate), encoded by WP_040613865.1.
- Butanesulfonate + Reduced FMN + O2 -> Butanal + FMN + H+ + H2O + Sulfite in the cytosol. FMNH2-dependent monooxygenase (butanesulfonate) (EC 1.14.14.5), encoded by WP_040613865.1.
- Reduced FMN + O2 + Sulfoacetate -> FMN + Glyoxylate + H+ + H2O + Sulfite in the cytosol. FMNH2-dependent monooxygenase (sulfoacetate), encoded by WP_040613865.1.
- ATP [cytosol] + H2O [cytosol] + Fe3+ [periplasm] -> ADP [cytosol] + Fe3+ [cytosol] + H+ [cytosol] + Phosphate [cytosol]. Iron (III) transport via ABC system (periplasm to cytoplasm) (EC 3.6.3.30), encoded by WP_007002217.1 and WP_007002576.1 and WP_007002680.1.
- Enterochelin [periplasm] + H+ [periplasm] -> H+ [cytosol] + Enterochelin [extracellular space]. Enterochelin transport (secretion periplasm), encoded by WP_007002393.1.
- ATP [cytosol] + H2O [cytosol] + Hg2+ [cytosol] -> ADP [cytosol] + H+ [cytosol] + Phosphate [cytosol] + Hg2+ [periplasm]. Mercury (Hg+2) ABC transporter (periplasm), encoded by WP_007003891.1 or WP_007005168.1.
- Hg2+ [cytosol] + H+ [periplasm] -> H+ [cytosol] + Hg2+ [periplasm]. Mercury (Hg+2) transport out via proton antiport (periplasm), encoded by WP_007004287.1.
- Magnesium [periplasm] -> Magnesium [cytosol]. Magnesium (+2) transport in via diffusion, encoded by WP_007002992.1.
- ATP [cytosol] + H2O [cytosol] + Magnesium [periplasm] -> ADP [cytosol] + H+ [cytosol] + Magnesium [cytosol] + Phosphate [cytosol]. Magnesium (Mg+2) ABC transporter (ubtake, periplasm) (EC 3.6.3.2), encoded by WP_007004336.1.
- Mn2+ [cytosol] + H+ [periplasm] -> H+ [cytosol] + Mn2+ [periplasm]. Manganese (Mn+2) transport out via proton antiport (periplasm), encoded by WP_007002449.1 or WP_007003887.1 or WP_007004287.1.
- ATP [cytosol] + H2O [cytosol] + Molybdate [periplasm] -> ADP [cytosol] + H+ [cytosol] + Molybdate [cytosol] + Phosphate [cytosol]. Molybdate transport via ABC system (periplasm) (EC 3.6.3.29), encoded by (WP_007005472.1 and WP_040613818.1 and WP_083854554.1) or (WP_007005248.1 and WP_007005249.1 and WP_007005250.1 and WP_007005251.1).
- Nitrous oxide [periplasm] <-> Nitrous oxide [cytosol]. Nitrious oxide transport (diffusion), spontaneous (no gene).
- Sodium [cytosol] + 2 H+ [periplasm] -> 2 H+ [cytosol] + Sodium [periplasm]. Sodium proton antiporter (H:NA is 2) (periplasm), encoded by WP_007001971.1.
- Sodium [cytosol] + H+ [periplasm] -> H+ [cytosol] + Sodium [periplasm]. Sodium transport out via proton antiport (cytoplasm to periplasm), encoded by WP_007004961.1 or WP_083854617.1.
- Ammonium [periplasm] <-> Ammonium [cytosol]. Ammonia reversible transport (periplasm), encoded by WP_007003727.1 (can also be spontaneous).
- Nitrite [cytosol] + Nitrate [periplasm] -> Nitrate [cytosol] + Nitrite [periplasm]. Nitrate transport in via nitrite antiport (periplasm), no gene assigned.
- ATP [cytosol] + H2O [cytosol] + Phosphate [periplasm] -> ADP [cytosol] + H+ [cytosol] + 2 Phosphate [cytosol]. Phosphate transport via ABC system (uptake, periplasm) (EC 3.6.3.27), encoded by WP_007002390.1 and WP_007002393.1 and WP_040612199.1 and WP_051014684.1.
- ATP [cytosol] + H2O [cytosol] + Salmochelin-S4-Fe-III [periplasm] -> ADP [cytosol] + H+ [cytosol] + Phosphate [cytosol] + Salmochelin-S4-Fe-III [cytosol]. Salmochelin S4 Fe III transport via ABC system periplasm, no gene assigned.
- Flavin adenine dinucleotide reduced + 2 Salmochelin-S4-Fe-III -> Flavin adenine dinucleotide oxidized + 2 Fe2+ + 2 H+ + 2 Salmochelin-S4 in the cytosol. Salmochelin S4 Fe III reduction Fe III unloading, no gene assigned.
- Fe2+ [cytosol] + H+ [periplasm] -> H+ [cytosol] + Fe2+ [periplasm]. Iron (Fe+2) transport out via proton antiport (periplasm), encoded by WP_007004287.1.
- ATP [cytosol] + H2O [cytosol] + Fe2+ [periplasm] -> ADP [cytosol] + Fe2+ [cytosol] + H+ [cytosol] + Phosphate [cytosol]. Iron (II) transport via ABC system (periplasm), encoded by WP_007002886.1 or WP_007003865.1.
- H+ [periplasm] + Salmochelin-S4 [periplasm] -> H+ [cytosol] + Salmochelin-S4 [extracellular space]. Salmochelin S4 transport secretion periplasm, no gene assigned.
- ATP [cytosol] + H2O [cytosol] + Sulfate [periplasm] -> ADP [cytosol] + H+ [cytosol] + Phosphate [cytosol] + Sulfate [cytosol]. Sulfate transport via ABC system (periplasm) (EC 3.6.3.25), encoded by (WP_007005472.1 and WP_040613818.1 and WP_083854554.1) or (WP_007005248.1 and WP_007005249.1 and WP_007005250.1 and WP_007005251.1).
- ATP [cytosol] + H2O [cytosol] + Thiosulfate [periplasm] -> ADP [cytosol] + H+ [cytosol] + Phosphate [cytosol] + Thiosulfate [cytosol]. Thiosulfate transport via ABC system (periplasm) (EC 3.6.3.25), encoded by WP_007005248.1 and WP_007005249.1 and WP_007005250.1 and WP_007005251.1.
- ATP [cytosol] + H2O [cytosol] + Zinc [cytosol] -> ADP [cytosol] + H+ [cytosol] + Phosphate [cytosol] + Zinc [periplasm]. Zinc (Zn+2) ABC transporter, efflux (periplasm) (EC 3.6.3.5), encoded by WP_007002454.1 or WP_007003891.1 or WP_007005168.1.
- Zinc [cytosol] + H+ [periplasm] -> H+ [cytosol] + Zinc [periplasm]. Zinc (Zn+2) transport out via proton antiport (periplasm), encoded by WP_007002449.1 or WP_007003887.1 or WP_007004287.1.
- ATP [cytosol] + Cadmium [cytosol] + H2O [cytosol] -> ADP [cytosol] + H+ [cytosol] + Phosphate [cytosol] + Cadmium [periplasm]. Cadmium (Cd+2) ABC transporter (periplasm) (EC 3.6.3.46), encoded by WP_007003891.1 or WP_007005168.1.
- Cadmium [periplasm] -> Cadmium [cytosol]. Cadmium (+2) transport in via permease (no H+), no gene assigned.
- Cadmium [cytosol] + H+ [periplasm] -> H+ [cytosol] + Cadmium [periplasm]. Cadmium (Cd+2) transport out via proton antiport (periplasm), encoded by WP_007002449.1 or WP_007003887.1 or WP_007004287.1.
- ATP [cytosol] + Co2+ [cytosol] + H2O [cytosol] -> ADP [cytosol] + H+ [cytosol] + Phosphate [cytosol] + Co2+ [periplasm]. Cobalt (Co+2) ABC transporter (periplasm), encoded by WP_007003891.1 or WP_007005168.1.
- Co2+ [periplasm] -> Co2+ [cytosol]. Cobalt transport in via permease (no H+), encoded by WP_007002992.1.
- Co2+ [cytosol] + H+ [periplasm] -> H+ [cytosol] + Co2+ [periplasm]. Cobalt (Co+2) transport out via proton antiport (periplasm), encoded by WP_007002449.1 or WP_007003887.1 or WP_007004287.1.
- H+ [periplasm] + Potassium [periplasm] -> H+ [cytosol] + Potassium [cytosol]. Potassium transport in via proton symport (periplasm), encoded by WP_007006102.1.
- Potassium [cytosol] + H+ [periplasm] -> H+ [cytosol] + Potassium [periplasm]. Potassium transport out via proton antiport (periplasm), encoded by WP_007006059.1 or WP_083854617.1.
- ATP [cytosol] + H2O [cytosol] + Nickel [cytosol] -> ADP [cytosol] + H+ [cytosol] + Phosphate [cytosol] + Nickel [periplasm]. Nickle (Ni+2) ABC transporter (periplasm) (EC 3.6.3.24), encoded by WP_007003891.1 or WP_007005168.1.
- Nickel [periplasm] -> Nickel [cytosol]. Nickel (+2) transport in via permease (no H+), encoded by WP_007002992.1.
- Nickel [cytosol] + H+ [periplasm] -> H+ [cytosol] + Nickel [periplasm]. Nickle (Ni+2) transport out via proton antiport (periplasm), encoded by WP_007002449.1 or WP_007003887.1 or WP_007004287.1.
- ATP [cytosol] + H2O [cytosol] + Nickel [periplasm] -> ADP [cytosol] + H+ [cytosol] + Nickel [cytosol] + Phosphate [cytosol]. Nickel transport via ABC system (uptake, periplasm) (EC 3.6.3.24), encoded by WP_007002930.1 and WP_007005417.1 and WP_007005418.1 and WP_007005420.1 and WP_007005421.1.